One subsystem of 2702.167 (emmamglass/bacterialvaginosis_interactions), a genome-scale metabolic model of Gardnerella vaginalis: 67 reactions.
The model file names no subsystems; reactions are grouped by the subsystem or pathway that their identifiers have in BiGG, VMH, KEGG or MetaCyc, so a group may be only a fragment of its pathway.

- Sphinganine 1-phosphate [extracellular] <=> Sphinganine 1-phosphate [cytosol]. sphinganine 1-phosphate transport, no gene assigned.
- Mg [extracellular] <=> Mg [cytosol]. magnesium transport in/out via permease (no H+) (EC 1.A.35.-.-), no gene assigned.
- TPP [extracellular] <=> TPP [cytosol]. Thiamine Diphosphate Transport (Plastidial Membrane), no gene assigned.
- Dethiobiotin [extracellular] <=> Dethiobiotin [cytosol]. Transport of dethiobiotin, mitochondrial, no gene assigned.
- L-ala-L-leu [extracellular] <=> L-ala-L-leu [cytosol]. Dipeptide transport (ala-leu), no gene assigned.
- Catechol [extracellular] <=> Catechol [cytosol]. catechol transport via diffusion (extracellular to periplasm), no gene assigned.
- fructoselysine [extracellular] + H+ [extracellular] <=> fructoselysine [cytosol] + H+ [cytosol]. Fructoselysine transport via proton symport (periplasm), no gene assigned.
- hexadecanoyl-acp [extracellular] <=> hexadecanoyl-acp [cytosol]. Acyl-[acyl-carrier-protein] transporter, no gene assigned.
- Tetrathionate [extracellular] + methymenaquinol 7 [extracellular] <=> methylmenaquinone 7 [cytosol] + 2 H2S2O3 [cytosol]. Tetrathionate Reductase, no gene assigned.
- Trithionate [extracellular] + Ubiquinol-8 [extracellular] <=> Sulfite [cytosol] + H2S2O3 [cytosol] + Ubiquinone-8 [cytosol]. Trithionate Reductase, no gene assigned.
- Sulfite [extracellular] + 3 methymenaquinol 7 [extracellular] <=> 3 H2O [cytosol] + H2S [cytosol] + 3 methylmenaquinone 7 [cytosol]. Sulfite Reductase (methylmenaquinone), no gene assigned.
- 2 Co3+ [extracellular] + methymenaquinol 7 [extracellular] <=> 2 H+ [cytosol] + 2 Co2+ [cytosol] + methylmenaquinone 7 [cytosol]. Co(III) Reductase: S. oneidensis, no gene assigned.
- H+ [extracellular] + Citrate [extracellular] + Co2+ [extracellular] <=> H+ [cytosol] + Citrate [cytosol] + Co2+ [cytosol]. citrate transport in via Co complex, no gene assigned.
- Oxaloacetate [extracellular] + Citrate [extracellular] + H+ [extracellular] <=> Oxaloacetate [cytosol] + H+ [cytosol] + Citrate [cytosol]. JM_Cre_733, no gene assigned.
- Oxaloacetate [extracellular] + L-Malate [extracellular] <=> Oxaloacetate [cytosol] + L-Malate [cytosol]. malate/oxaloacetate shuttle, no gene assigned.
- 2 fe3 [extracellular] + methymenaquinol 7 [extracellular] <=> 2 H+ [cytosol] + 2 Fe2+ [cytosol] + methylmenaquinone 7 [cytosol]. Fe (III) Reductase (methylmenaquinone 7: 2H per 2 e-), no gene assigned.
- L-ala-L-gln [extracellular] <=> L-ala-L-gln [cytosol]. Dipeptide transport (ala-gln), no gene assigned.
- 3MOP [extracellular] <=> 3MOP [cytosol]. 3-Methyl-2-oxopentanoate transport, diffusion, mitochondrial, no gene assigned.
- L-Prolinylglycine [extracellular] <=> L-Prolinylglycine [cytosol]. L-Prolinylglycine transport via diffusion (extracellular to periplasm), no gene assigned.
- Selenate [extracellular] + H2O [extracellular] + ATP [cytosol] <=> ADP [cytosol] + Phosphate [cytosol] + H+ [cytosol] + Selenate [cytosol]. TRANS-RXN0-478.cp, no gene assigned.
- Celloheptaose [extracellular] + H+ [extracellular] <=> H+ [cytosol] + Celloheptaose [cytosol]. Trans-Rxnavi-26524.Ce.Brachyexp.Cpd0-1133_Cpd0-1133, no gene assigned.
- 5-Methyltetrahydrofolate [extracellular] <=> 5-Methyltetrahydrofolate [cytosol]. 5-Methyltetrahydrofolate mitochondrial transport via diffusion, no gene assigned.
- UDP-N-acetylglucosamine [extracellular] <=> UDP-N-acetylglucosamine [cytosol]. Trans-Rxnbwi-115630.Cg.Maizeexp.Udp-N-Acetyl-D-Glucosamine_Udp-N-Acetyl-D-Glucosamine, no gene assigned.
- tetracosanoate [extracellular] <=> tetracosanoate [cytosol]. fatty acid peroxisomal transport, no gene assigned.
- 2 H+ [extracellular] + K+ [extracellular] <=> K+ [cytosol] + 2 H+ [cytosol]. electrogenic potassium:proton antiport, no gene assigned.
- 2 Cytochrome c3+ [extracellular] + Ubiquinol-8 [extracellular] + 2 H+ [extracellular] <=> 2 Cytochrome c2+ [cytosol] + Ubiquinone-8 [cytosol] + 4 H+ [cytosol]. cytochrome-c reductase (ubiquinol8: 4 protons translocated) (EC 1.10.2.2), no gene assigned.
- H2O [extracellular] + Sulfite [extracellular] + 2 Cytochrome c3+ [extracellular] <=> Sulfate [cytosol] + 3 H+ [cytosol] + 2 Cytochrome c2+ [cytosol]. L-Aspartate Oxidase, no gene assigned.
- 2 NADPH [cytosol] + O2 [cytosol] + 14 H+ [cytosol] => 2 H2O [extracellular] + 2 NADP [cytosol] + 12 H+ [extracellular]. Light_rxn_1, no gene assigned.
- Ca2+ [extracellular] + H+ [extracellular] <=> Ca2+ [cytosol] + H+ [cytosol]. calcium transport in/out via proton antiporter (EC 2.A.19.-.-), no gene assigned.
- 3-Methyl-2-oxobutanoate [extracellular] <=> 3-Methyl-2-oxobutanoate [cytosol]. 3-methyl-2-oxobutanoate transport, diffusion, mitochondrial, no gene assigned.
- Supraene [extracellular] <=> Supraene [cytosol]. squalene endoplamic reticular transport, no gene assigned.
- L-ala-L-his [extracellular] <=> L-ala-L-his [cytosol]. Dipeptide transport (ala-his), no gene assigned.
- Tetradecenoyl-CoA [extracellular] + H2O [extracellular] + ATP [cytosol] <=> ADP [cytosol] + Phosphate [cytosol] + H+ [cytosol] + Tetradecenoyl-CoA [cytosol]. fatty acid peroxisomal transport via ABC system, no gene assigned.
- L-met-L-ala [extracellular] <=> L-met-L-ala [cytosol]. Dipeptide transport (met-ala), no gene assigned.
- Malonyl-CoA [extracellular] <=> Malonyl-CoA [cytosol]. -, no gene assigned.
- 2 Cl- [extracellular] + H+ [extracellular] <=> H+ [cytosol] + 2 Cl- [cytosol]. Chloride/Proton Antiport, no gene assigned.
- Farnesyldiphosphate [extracellular] <=> Farnesyldiphosphate [cytosol]. farnesyl diphosphate transport (mitochondrial), no gene assigned.
- Acetyl-ACP [extracellular] <=> Acetyl-ACP [cytosol]. Acyl-[acyl-carrier-protein] transporter, mitochondrial, no gene assigned.
- dAMP [extracellular] <=> dAMP [cytosol]. dAMP transport via diffusion (extracellular to periplasm), no gene assigned.
- FADH2 [extracellular] <=> FADH2 [cytosol]. Intracellular_FADH2_transport, no gene assigned.
- L-alanine-D-glutamate-meso-2,6-diaminoheptanedioate-D-alanine [extracellular] <=> L-alanine-D-glutamate-meso-2,6-diaminoheptanedioate-D-alanine [cytosol]. LalaDgluMdapDala (pentapeptide) transport via diffusion (extracellular to periplasm), no gene assigned.
- Mn2+ [extracellular] <=> Mn2+ [cytosol]. manganese transport in via permease (no H+), no gene assigned.
- Ala-Ala [extracellular] <=> Ala-Ala [cytosol]. D-alanyl-D-alanine (DalaDala) transport via diffusion (extracellular to periplasm), no gene assigned.
- Farnesylfarnesylgeraniol [extracellular] <=> Farnesylfarnesylgeraniol [cytosol]. all-trans-Octaprenyl diphosphate, no gene assigned.
- Selenocysteine [extracellular] <=> Selenocysteine [cytosol]. TRANS-RXN0-480.cp, no gene assigned.
- Quinolinate [extracellular] <=> Quinolinate [cytosol]. Quinolinate reversible mitochondrial transport, no gene assigned.
- Selenite [extracellular] + H2O [extracellular] + ATP [cytosol] <=> ADP [cytosol] + Phosphate [cytosol] + H+ [cytosol] + Selenite [cytosol]. TRANS-RXN0-479.cp, no gene assigned.
- L-Arginine [extracellular] + L-Glutamine [extracellular] <=> L-Arginine [cytosol] + L-Glutamine [cytosol]. sodium independent glutamine/arginine exchange, no gene assigned.
- L-Lysine [extracellular] <=> L-Lysine [cytosol]. L-lysine transport via diffusion (extracellular to periplasm), no gene assigned.
- L-Proline [extracellular] + H2O [extracellular] + ATP [cytosol] => ADP [cytosol] + Phosphate [cytosol] + H+ [cytosol] + L-Proline [cytosol]. Nonpolar-Amino-Acid-Transporting Atpase (EC 3.6.3.22), no gene assigned.
- D-Glucose [extracellular] <=> D-Glucose [cytosol]. glucose transport via diffusion (extracellular to periplasm), no gene assigned.
- L-Asparagine [extracellular] <=> L-Asparagine [cytosol]. Trans-Rxnbwi-115362.Ce.Maizeexp.Asn_Asn, no gene assigned.
- 2 L-Phenylalanine [extracellular] + 2 H+ [extracellular] <=> 2 L-Phenylalanine [cytosol] + 2 H+ [cytosol]. Cotransport of L-phenylalanine and H+, no gene assigned.
- 2 L-Methionine [extracellular] + 2 H+ [extracellular] <=> 2 L-Methionine [cytosol] + 2 H+ [cytosol]. Cotransport of L-methionine and H+, no gene assigned.
- N2 [extracellular] <=> N2 [cytosol]. Nitrogen exchange, diffusion, no gene assigned.
- L-Isoleucine [extracellular] + H2O [extracellular] + ATP [cytosol] => ADP [cytosol] + Phosphate [cytosol] + H+ [cytosol] + L-Isoleucine [cytosol]. Nonpolar-Amino-Acid-Transporting Atpase (EC 3.6.3.22), no gene assigned.
- H+ [extracellular] + L-Threonine [extracellular] <=> H+ [cytosol] + L-Threonine [cytosol]. Trans-Rxnbwi-115637.Ce.Maizeexp.Thr_Thr, no gene assigned.
- L-Glutamate [extracellular] + L-Aspartate [extracellular] <=> L-Glutamate [cytosol] + L-Aspartate [cytosol]. aspartate-glutamate peroxisomal shuttle, no gene assigned.
- 2 H+ [extracellular] + 2 L-Cysteine [extracellular] <=> 2 H+ [cytosol] + 2 L-Cysteine [cytosol]. Cotransport of L-cysteine and H+, no gene assigned.
- 2 H+ [extracellular] + 2 L-Histidine [extracellular] <=> 2 H+ [cytosol] + 2 L-Histidine [cytosol]. Cotransport of L-histidine and H+, no gene assigned.
- 2 Glycine [extracellular] + 2 H+ [extracellular] <=> 2 Glycine [cytosol] + 2 H+ [cytosol]. Cotransport of L-glycine and H+, no gene assigned.
- L-Valine [extracellular] + H2O [extracellular] + ATP [cytosol] => ADP [cytosol] + Phosphate [cytosol] + H+ [cytosol] + L-Valine [cytosol]. Nonpolar-Amino-Acid-Transporting Atpase (EC 3.6.3.22), no gene assigned.
- 2 L-Alanine [extracellular] + 2 H+ [extracellular] <=> 2 L-Alanine [cytosol] + 2 H+ [cytosol]. Cotransport of L-alanine and H+, no gene assigned.
- H2O [extracellular] + ATP [cytosol] + L-Tryptophan [extracellular] => ADP [cytosol] + Phosphate [cytosol] + L-Tryptophan [cytosol] + H+ [cytosol]. Nonpolar-Amino-Acid-Transporting Atpase (EC 3.6.3.22), no gene assigned.
- 2 L-Serine [extracellular] + 2 H+ [extracellular] <=> 2 L-Serine [cytosol] + 2 H+ [cytosol]. Cotransport of L-serine and H+, no gene assigned.
- L-Tyrosine [extracellular] <=> L-Tyrosine [cytosol]. L-tyrosine transport via diffusion (extracellular to periplasm), no gene assigned.
- 2 H+ [extracellular] + 2 L-Leucine [extracellular] <=> 2 H+ [cytosol] + 2 L-Leucine [cytosol]. Cotransport of L-leucine and H+, no gene assigned.

Subsystem: Transport